One subsystem of Lactobacillus hokkaidonensis LOOC260 (Tjmoutinho/Lactobacillus), a genome-scale metabolic model of Paucilactobacillus hokkaidonensis JCM 18461: 4 reactions and 3 genes.
The model file names no subsystems; reactions are grouped by the subsystem or pathway that their identifiers have in BiGG, VMH, KEGG or MetaCyc, so a group may be only a fragment of its pathway.

reaction | equation | compartment | EC | gene rule | PMID
rxn04779 | H2O + H+ + Cyromazine <-> NH3 + N-Cyclopropylammeline | cytosol | 3.5.4.- | 1193095_._6_._peg_._1281 | -
rxn04780 | H2O + H+ + N-Cyclopropylammeline <-> NH3 + N-Cyclopropylammelide | cytosol | 3.5.4.- | 1193095_._6_._peg_._1281 | -
rxn04781 | H2O + H+ + N-Cyclopropylammelide <-> Cyanuric acid + Cyclopropylamine | cytosol | 3.5.4.- | 1193095_._6_._peg_._1281 | -
biuret amidohydrolase | H2O + Biuret <-> NH3 + Allophanate | cytosol | 3.5.1.84 | 1193095_._6_._peg_._1297 or 1193095_._6_._peg_._295 | -

Genes: 1193095_._6_._peg_._1281, 1193095_._6_._peg_._1297, 1193095_._6_._peg_._295

Subsystem: Atrazine degradation